2-Oxocarboxylic acid metabolism - Arsenophonus endosymbiont of Aphis craccivora
KEGG pathway aed01210
Organism: Arsenophonus endosymbiont of Aphis craccivora (Prokaryotes > Bacteria > Enterobacteria > Arsenophonus)
The steps and any description are KEGG's general ones. This genome's genes are matched to them by orthology.
Class: Pathway map

Valine/isoleucine biosynthesis, pyruvate => valine / 2-oxobutanoate => isoleucine (module M00019, partly present):
Step 1: Pyruvate => (S)-2-Acetolactate. (S)-2-Acetolactate + CO2 <=> 2 Pyruvate (R00226, EC 2.2.1.6). Catalysed by acetolactate synthase I/II/III large subunit: E3U36_03280, E3U36_04075; acetolactate synthase II small subunit: ilvM (E3U36_04080).
Step 2: (S)-2-Acetolactate <=> 3-Hydroxy-3-methyl-2-oxobutanoic acid (R05071, EC 1.1.1.86). Catalysed by ketol-acid reductoisomerase: ilvC (E3U36_04105).
Step 3: 3-Hydroxy-3-methyl-2-oxobutanoic acid => (R)-2,3-Dihydroxy-3-methylbutanoate. (R)-2,3-Dihydroxy-3-methylbutanoate + NADP+ <=> 3-Hydroxy-3-methyl-2-oxobutanoic acid + NADPH + H+ (R04440, EC 1.1.1.86). Catalysed by ketol-acid reductoisomerase: ilvC.
Alternative to steps 2-3: (S)-2-Acetolactate => (R)-2,3-Dihydroxy-3-methylbutanoate. (R)-2,3-Dihydroxy-3-methylbutanoate + NADP+ <=> (S)-2-Acetolactate + NADPH + H+ (R04439, EC 1.1.1.86). Catalysed by ketol-acid reductoisomerase: ilvC.
Step 4: (R)-2,3-Dihydroxy-3-methylbutanoate => 3-Methyl-2-oxobutanoic acid. Reaction R04441. No gene is listed for this step.
Step 5: 3-Methyl-2-oxobutanoic acid <=> L-Valine. Reaction R01214. No gene is listed for this step.
Step 6: New starting compound: 2-Oxobutanoate => (S)-2-Aceto-2-hydroxybutanoate. Pyruvate + 2-Oxobutanoate <=> (S)-2-Aceto-2-hydroxybutanoate + CO2 (R08648, EC 2.2.1.6). Catalysed by acetolactate synthase I/II/III large subunit: E3U36_03280, E3U36_04075; acetolactate synthase II small subunit: ilvM.
Step 7: (S)-2-Aceto-2-hydroxybutanoate <=> (R)-3-Hydroxy-3-methyl-2-oxopentanoate (R05069, EC 1.1.1.86). Catalysed by ketol-acid reductoisomerase: ilvC.
Step 8: (R)-3-Hydroxy-3-methyl-2-oxopentanoate => (R)-2,3-Dihydroxy-3-methylpentanoate. (R)-2,3-Dihydroxy-3-methylpentanoate + NADP+ <=> (R)-3-Hydroxy-3-methyl-2-oxopentanoate + NADPH + H+ (R05068, EC 1.1.1.86). Catalysed by ketol-acid reductoisomerase: ilvC.
Step 9: (R)-2,3-Dihydroxy-3-methylpentanoate => (S)-3-Methyl-2-oxopentanoic acid. Reaction R05070. No gene is listed for this step.
Step 10: (S)-3-Methyl-2-oxopentanoic acid <=> L-Isoleucine. Reaction R02199. No gene is listed for this step.

Further reactions:
Isocitrate => Oxalosuccinate. Isocitrate + NADP+ <=> Oxalosuccinate + NADPH + H+ (R01899, EC 1.1.1.42). Catalysed by isocitrate dehydrogenase: E3U36_09035.
Oxalosuccinate => 2-Oxoglutarate. Oxalosuccinate <=> 2-Oxoglutarate + CO2 (R00268, EC 1.1.1.42). Catalysed by isocitrate dehydrogenase: E3U36_09035.
Isocitrate => 2-Oxoglutarate. Isocitrate + NADP+ <=> 2-Oxoglutarate + CO2 + NADPH + H+ (R00267, EC 1.1.1.42). Catalysed by isocitrate dehydrogenase: E3U36_09035.
L-Aspartate => 4-Phospho-L-aspartate. ATP + L-Aspartate <=> ADP + 4-Phospho-L-aspartate (R00480, EC 2.7.2.4). Catalysed by aspartate kinase: lysC (E3U36_05960).
4-Phospho-L-aspartate => L-Aspartate 4-semialdehyde. L-Aspartate 4-semialdehyde + Orthophosphate + NADP+ <=> 4-Phospho-L-aspartate + NADPH + H+ (R02291, EC 1.2.1.11). Catalysed by aspartate-semialdehyde dehydrogenase: asd (E3U36_03905).
2-Oxoglutarate => Succinyl-CoA. 2-Oxoglutarate + CoA + NAD+ <=> Succinyl-CoA + CO2 + NADH + H+ (R08549, EC 1.2.1.105). Catalysed by 2-oxoglutarate dehydrogenase E1 component: sucA (E3U36_03405); dihydrolipoyl dehydrogenase: lpdA (E3U36_05770); 2-oxoglutarate dehydrogenase E2 component (dihydrolipoamide succinyltransferase): odhB (E3U36_03410).
2-Oxoadipate => Glutaryl-CoA. 2-Oxoadipate + CoA + NAD+ <=> Glutaryl-CoA + CO2 + NADH + H+ (R01933, EC 1.2.1.-). Catalysed by dihydrolipoyl dehydrogenase: lpdA; 2-oxoglutarate dehydrogenase E2 component (dihydrolipoamide succinyltransferase): odhB.
Pyruvate => Acetyl-CoA. Pyruvate + CoA + NAD+ <=> Acetyl-CoA + CO2 + NADH + H+ (R00209, EC 1.2.1.104). Catalysed by pyruvate dehydrogenase E1 component: aceE (E3U36_05780); dihydrolipoyl dehydrogenase: lpdA; pyruvate dehydrogenase E2 component (dihydrolipoyllysine-residue acetyltransferase): aceF (E3U36_05775).
3-Methyl-2-oxobutanoic acid => 2-Methylpropanoyl-CoA. 3-Methyl-2-oxobutanoic acid + CoA + NAD+ <=> 2-Methylpropanoyl-CoA + CO2 + NADH + H+ (R01210, EC 1.2.1.25). Catalysed by dihydrolipoyl dehydrogenase: lpdA.
(S)-3-Methyl-2-oxopentanoic acid => (S)-2-Methylbutanoyl-CoA. (S)-3-Methyl-2-oxopentanoic acid + CoA + NAD+ <=> (S)-2-Methylbutanoyl-CoA + CO2 + NADH + H+ (R03171, EC 1.2.1.25). Catalysed by dihydrolipoyl dehydrogenase: lpdA.
4-Methyl-2-oxopentanoate => 3-Methylbutanoyl-CoA. 4-Methyl-2-oxopentanoate + CoA + NAD+ <=> 3-Methylbutanoyl-CoA + CO2 + NADH + H+ (R01651, EC 1.2.1.25). Catalysed by dihydrolipoyl dehydrogenase: lpdA.

Modules complete in this genome:
Pyruvate oxidation, pyruvate => acetyl-CoA (M00307)
